Fatty acid metabolism in an organism or community that the file does not name
Subsystem of iNX1344_original (zoey-rw/soil_microbe_GEMs), a genome-scale metabolic model of an organism or community that the file does not name. It holds 7 reactions and 11 genes.

1. R03991 (Rnxatu0505)
   M00010 + M02524 -> M00024 + M01696  (cytosol)
   Genes: Atu4549 or Atu2769

2. R04746 (Rnxatu0506)
   M00001 + M02541 -> M02531  (cytosol)
   Genes: Atu0322 or Atu0503 or Atu3505

3. Rnxatu0507
   M00006 + M00976 -> M00079 + M00005 + M00325  (cytosol)
   Genes: Atu3597 or Atu4131 or Atu2308 Closed in the default model.

4. Rnxatu0510
   M00079 + M00004 + M01942 -> M00003 + M01425  (cytosol)
   Genes: Atu6066 Closed in the default model.

5. HACD1 (Rnxatu0508)
   M00003 + M00976 -> M00079 + M00004 + M00325  (cytosol)
   Genes: Atu3597 or Atu4131 or Atu2308 Closed in the default model.

6. MMSAD3 (Rnxatu0509)
   M00003 + M00010 + M00219 -> M00004 + M00024 + M00011  (cytosol)
   Genes: Atu0205 Closed in the default model.

7. Glutarate:CoA ligase (ADP-forming) (Rnxatu0511)
   M00002 + M00010 + M00460 -> M00008 + M00009 + M00494  (cytosol)
   Genes: Atu2127 Closed in the default model.

Genes: Atu4549, Atu2769, Atu0322, Atu0503, Atu3505, Atu3597, Atu4131, Atu2308, Atu0205, Atu6066, Atu2127